pyrroloquinoline quinone biosynthesis in an organism or community that the file does not name
Subsystem of bin_143 (David-Lee86/min-com-choc), a genome-scale metabolic model of an organism or community that the file does not name. It holds 7 reactions and 1 gene.

1. RXN-11176
   S-adenosyl-L-methionine + a PqqA peptide with an E-X-X-X-Y motif -> a PqqA peptide with linked Glu-Tyr residues + 5'-deoxyadenosine + L-methionine + H+  (cytosol)

2. RXN-11177
   a PqqA peptide with linked Glu-Tyr residues + 4 H2O -> 2-amino-4-[5-(2-amino-2-carboxylatoethyl)-2-hydroxyphenyl]pentanedioate + a tripeptide + a cleaved PqqA peptide N-terminus + a cleaved PqqA peptide C-terminus  (cytosol)

3. RXN-11178
   2-amino-4-[5-(2-amino-2-carboxylatoethyl)-2-hydroxyphenyl]pentanedioate -> 2-amino-4-[3-(2-amino-2-carboxylatoethyl)-6-oxocyclohexa-1,4-dien-1-yl]pentanedioate  (cytosol)

4. RXN-11179
   2-amino-4-[3-(2-amino-2-carboxylatoethyl)-6-oxocyclohexa-1,4-dien-1-yl]pentanedioate -> 6-(2-amino-2-carboxylatoethyl)-1,2,3,4-tetrahydroquinoline-2,4-dicarboxylate + H2O + H+  (cytosol)

5. RXN-11180
   6-(2-amino-2-carboxylatoethyl)-1,2,3,4-tetrahydroquinoline-2,4-dicarboxylate + dioxygen -> 6-(2-amino-2-carboxylatoethyl)-7-hydroxy-8-oxo-1,2,3,4,7,8-hexahydroquinoline-2,4-dicarboxylate  (cytosol)

6. RXN-15446
   6-(2-amino-2-carboxylatoethyl)-7-hydroxy-8-oxo-1,2,3,4,7,8-hexahydroquinoline-2,4-dicarboxylate + an oxidized electron carrier -> 6-(2-amino-2-carboxyethyl)-7,8-dioxo-1,2,3,4,7,8-hexahydroquinoline 2,4-dicarboxylate + a reduced two electron carrier  (cytosol)

7. 6-(2-Amino-2-carboxyethyl)-7,8-dioxo-7,8-dihydroquinoline-2,4- (RXN-11181)
   6-(2-amino-2-carboxyethyl)-7,8-dioxo-1,2,3,4,7,8-hexahydroquinoline 2,4-dicarboxylate + 3 dioxygen -> pyrroloquinoline quinone + 2 hydrogen peroxide + 2 H2O + H+  (cytosol)
   Genes: bin_143_contig6_24881_25153_+